Path2Models BMID000000142434: Pantothenate and CoA biosynthesis
Organism: Propionibacterium acnes HL096PA1
14 reactions and 9 genes.
The model assigns no subsystems; reactions are grouped by the KEGG pathway of their KEGG reaction, so a group may be only a fragment of its pathway. Arrows are two-way because the pipeline did not curate directions.

- 3-methyl-2-oxobutanoate + L-glutamate <-> L-valine zwitterion + 2-oxoglutarate in the intracellular. L-Valine:2-oxoglutarate aminotransferase (EC 2.6.1.42, 2.6.1.6), encoded by PAGK_0812.
- H(+) + 2 pyruvate <-> CO(2) + 2-acetyllactate in the intracellular. pyruvate:pyruvate acetaldehydetransferase (decarboxylating) (EC 2.2.1.6, 4.1.3.18), encoded by PAGK_0808.
- H(+) + 2-acetyllactate + NADPH <-> NADP(+) + 2,3-dihydroxy-3-methylbutanoate in the intracellular. 2,3-Dihydroxy-3-methylbutanoate:NADP+ oxidoreductase (isomerizing) (EC 1.1.1.86), encoded by PAGK_0809.
- H(+) + NADPH + 2-dehydropantoate <-> NADP(+) + (R)-pantoate in the intracellular. (R)-Pantoate:NADP+ 2-oxidoreductase (EC 1.1.1.169), encoded by PAGK_1168.
- H(+) + N-[(R)-4-phosphonatopantothenoyl]-L-cysteinate <-> CO(2) + D-pantetheine 4'-phosphate in the intracellular. N-[(R)-4'-Phosphopantothenoyl]-L-cysteine carboxy-lyase (EC 4.1.1.36), encoded by PAGK_0960.
- H(+) + D-pantetheine 4'-phosphate + ADP <-> pantetheine + ATP in the intracellular. ATP:pantothenate 4'-phosphotransferase (EC 2.7.1.33, 2.7.1.34), encoded by PAGK_1725.
- H(+) + ATP + D-pantetheine 4'-phosphate <-> diphosphate(3-) + 3'-dephospho-CoA(2-) in the intracellular. ATP:pantetheine-4'-phosphate adenylyltransferase (EC 2.7.7.3), encoded by PAGK_0714.
- H(+) + CoA + ADP <-> ATP + 3'-dephospho-CoA(2-) in the intracellular. ATP:dephospho-CoA 3'-phosphotransferase (EC 2.7.1.24), encoded by PAGK_1345.
- H2O + 3'-dephospho-CoA(2-) <-> 2 H(+) + AMP + D-pantetheine 4'-phosphate in the intracellular. Dephospho-CoA nucleotidohydrolase (EC 3.6.1.9), encoded by PAGK_0714.
- H(+) + diphosphate(3-) + AMP + N-[(R)-4-phosphonatopantothenoyl]-L-cysteinate <-> ATP + (R)-4'-phosphopantothenate + L-cysteine zwitterion in the intracellular. (R)-4'-Phosphopantothenate:L-cysteine ligase (EC 6.3.2.5), encoded by PAGK_0960.
- (R)-4'-phosphopantothenate + L-cysteine zwitterion + CTP(3-) <-> H(+) + diphosphate(3-) + CMP + N-[(R)-4-phosphonatopantothenoyl]-L-cysteinate in the intracellular. (R)-4'-Phosphopantothenate:L-cysteine ligase (EC 6.3.2.5), encoded by PAGK_0960.
- H(+) + N-[(R)-4-phosphonatopantothenoyl]-L-cysteinate + ADP <-> ATP + N-[(R)-pantothenoyl]-L-cysteinate in the intracellular. ATP:pantothenate 4'-phosphotransferase (EC 2.7.1.33), encoded by PAGK_1725.
- H(+) + (R)-4'-phosphopantothenate + ADP <-> ATP + (R)-pantothenate in the intracellular. ATP:pantothenate 4'-phosphotransferase (EC 2.7.1.33), encoded by PAGK_1725.
- CoA + apo-[acyl-carrier protein] <-> adenosine 3',5'-bisphosphate + holo-[acyl-carrier protein] in the intracellular. CoA:apo-[acyl-carrier-protein] pantetheinephosphotransferase (EC 2.7.8.-, 2.7.8.7), encoded by PAGK_1721.

Genes: PAGK_0812, PAGK_0808, PAGK_1345, PAGK_1721, PAGK_1725, PAGK_0960, PAGK_1168, PAGK_0809, PAGK_0714